Pathway: Metabolic pathways - Pseudomonas asgharzadehiana (part 5 of 10)
KEGG pathway pasg01100
Organism: Pseudomonas asgharzadehiana (Prokaryotes > Bacteria > other Gammaproteobacteria > Pseudomonas)
Genes are placed on KEGG's reference pathway by orthology. The organism may not use every step.

[Cysteine biosynthesis, serine => cysteine (module M00021, complete in this genome)]
(2) O-Acetyl-L-serine + Hydrogen sulfide <=> L-Cysteine. O-Acetyl-L-serine + Hydrogen sulfide <=> L-Cysteine + Acetate (R00897, EC 2.5.1.47). Catalysed by cysteine synthase: KSS96_07475, cysK (KSS96_08330), KSS96_21405.

[Glutathione biosynthesis, glutamate => glutathione (module M00118, complete in this genome)]
(1) L-Glutamate <=> gamma-L-Glutamyl-L-cysteine. ATP + L-Glutamate + L-Cysteine <=> ADP + Orthophosphate + gamma-L-Glutamyl-L-cysteine (R00894, EC 6.3.2.2). Catalysed by glutamate---cysteine ligase: gshA (KSS96_02015); glutamate---cysteine ligase / carboxylate-amine ligase: KSS96_17350.
(2) gamma-L-Glutamyl-L-cysteine <=> Glutathione. ATP + gamma-L-Glutamyl-L-cysteine + Glycine <=> ADP + Orthophosphate + Glutathione (R00497, EC 6.3.2.3). Catalysed by glutathione synthase: gshB (KSS96_26905).

[Anthranilate degradation, anthranilate => catechol (module M00637, complete in this genome)]
(1) Anthranilate <=> Catechol. Anthranilate + Oxygen + NADH + H+ <=> Catechol + Ammonia + CO2 + NAD+ (R00823, EC 1.14.12.1). Catalysed by anthranilate 1,2-dioxygenase (deaminating, decarboxylating) large subunit: antA (KSS96_24060); anthranilate 1,2-dioxygenase (deaminating, decarboxylating) small subunit: antB (KSS96_24065); anthranilate 1,2-dioxygenase reductase component: antC (KSS96_24070). Alternatively: Anthranilate + Oxygen + NADPH + H+ <=> Catechol + Ammonia + CO2 + NADP+ (R00825, EC 1.14.12.1). Catalysed by anthranilate 1,2-dioxygenase (deaminating, decarboxylating) large subunit: antA; anthranilate 1,2-dioxygenase (deaminating, decarboxylating) small subunit: antB; anthranilate 1,2-dioxygenase reductase component: antC.

[Proline degradation, proline => glutamate (module M00970, complete in this genome)]
(1) L-Proline <=> (S)-1-Pyrroline-5-carboxylate. L-Proline + Quinone <=> (S)-1-Pyrroline-5-carboxylate + Hydroquinone (R01253, EC 1.5.5.2). Catalysed by RHH-type transcriptional regulator, proline utilization regulon repressor / proline dehydrogenase / delta 1-pyrroline-5-carboxylate dehydrogenase: putA (KSS96_03200).
(2) (S)-1-Pyrroline-5-carboxylate <=> L-Glutamate 5-semialdehyde. L-Glutamate 5-semialdehyde <=> (S)-1-Pyrroline-5-carboxylate + H2O (R03314). Non-enzymatic.
(3) L-Glutamate 5-semialdehyde <=> L-Glutamate. L-Glutamate 5-semialdehyde + NADP+ + H2O <=> L-Glutamate + NADPH + H+ (R13148, EC 1.2.1.88). Catalysed by RHH-type transcriptional regulator, proline utilization regulon repressor / proline dehydrogenase / delta 1-pyrroline-5-carboxylate dehydrogenase: putA.

[Cobalamin biosynthesis, aerobic, uroporphyrinogen III => precorrin 2 => cobyrinate a,c-diamide (module M00925, partly present)]
(1) Uroporphyrinogen III <=> Precorrin 2. Reaction R03194 (cysG, cobA, KSS96_27740), as in step 6 of module M00846.
(2) Precorrin 2 <=> Precorrin 3A. S-Adenosyl-L-methionine + Precorrin 2 <=> S-Adenosyl-L-homocysteine + Precorrin 3A + H+ (R03948, EC 2.1.1.130). Catalysed by precorrin-2/cobalt-factor-2 C20-methyltransferase: KSS96_03920.
(3) Precorrin 3A <=> Precorrin 3B. Precorrin 3A + Oxygen + NADH + H+ <=> Precorrin 3B + NAD+ + H2O (R05217, EC 1.14.13.83). Catalysed by precorrin-3B synthase: cobG (KSS96_03910).
(4) Precorrin 3B <=> Precorrin 4. S-Adenosyl-L-methionine + Precorrin 3B <=> S-Adenosyl-L-homocysteine + Precorrin 4 (R05180, EC 2.1.1.131). Catalysed by cobalt-precorrin 5A hydrolase / cobalt-factor III methyltransferase / precorrin-3B C17-methyltransferase: cobJ (KSS96_03925).
(5) Precorrin 4 <=> Precorrin 5. S-Adenosyl-L-methionine + Precorrin 4 <=> S-Adenosyl-L-homocysteine + Precorrin 5 (R05181, EC 2.1.1.133). Catalysed by precorrin-4/cobalt-precorrin-4 C11-methyltransferase: cobM (KSS96_16340).
(6) Precorrin 5 <=> Precorrin 6X. Precorrin 6X + Acetate + S-Adenosyl-L-homocysteine <=> Precorrin 5 + S-Adenosyl-L-methionine + H2O (R05219, EC 2.1.1.152). Catalysed by precorrin-6A synthase: cobF (KSS96_12725).
(7) Precorrin 6X <=> Precorrin 6Y. Precorrin 6Y + NADP+ <=> Precorrin 6X + NADPH + H+ (R05150, EC 1.3.1.54). Catalysed by precorrin-6A/cobalt-precorrin-6A reductase: KSS96_03900.
(8) Precorrin 6Y <=> Precorrin 8X. 2 S-Adenosyl-L-methionine + Precorrin 6Y <=> 2 S-Adenosyl-L-homocysteine + Precorrin 8X + CO2 (R05149, EC 2.1.1.132). Catalysed by precorrin-6B C5,15-methyltransferase / cobalt-precorrin-6B C5,C15-methyltransferase: KSS96_03905.
(9) Precorrin 8X <=> Hydrogenobyrinate (R05177, EC 5.4.99.61). Catalysed by precorrin-8X/cobalt-precorrin-8 methylmutase: KSS96_03915.
(10) Hydrogenobyrinate <=> Hydrogenobyrinate a,c diamide. Hydrogenobyrinate + 2 L-Glutamine + 2 ATP + 2 H2O <=> Hydrogenobyrinate a,c diamide + 2 Orthophosphate + 2 L-Glutamate + 2 ADP (R05224, EC 6.3.5.9). Catalysed by cobyrinic acid a,c-diamide synthase: KSS96_20760.
(11) Hydrogenobyrinate a,c diamide <=> Cob(II)yrinate a,c diamide. Hydrogenobyrinate a,c diamide + Cobalt ion + ATP + H2O <=> Cob(II)yrinate a,c diamide + Orthophosphate + ADP + H+ (R05227, EC 6.6.1.2). Catalysed by cobaltochelatase CobN: cobN (KSS96_16315).

[Cobalamin biosynthesis, anaerobic, uroporphyrinogen III => sirohydrochlorin => cobyrinate a,c-diamide (module M00924, partly present)]
(1) Uroporphyrinogen III <=> Precorrin 2. Reaction R03194 (cysG, cobA, KSS96_27740), as in step 6 of module M00846.
(2) Precorrin 2 <=> Sirohydrochlorin. Reaction R03947 (cysG), as in step 7 of module M00846.
(3) Sirohydrochlorin <=> Cobalt-sirohydrochlorin. Reaction R05807. No gene is listed for this step.
(4) Cobalt-sirohydrochlorin <=> Cobalt-factor III. Cobalt-sirohydrochlorin + S-Adenosyl-L-methionine <=> Cobalt-factor III + S-Adenosyl-L-homocysteine (R05808, EC 2.1.1.151). Catalysed by precorrin-2/cobalt-factor-2 C20-methyltransferase: KSS96_03920.
(5) Cobalt-factor III <=> Cobalt-precorrin 4. S-Adenosyl-L-methionine + Cobalt-factor III + Reduced acceptor <=> S-Adenosyl-L-homocysteine + Cobalt-precorrin 4 + Acceptor (R11580, EC 2.1.1.272). Catalysed by cobalt-precorrin 5A hydrolase / cobalt-factor III methyltransferase / precorrin-3B C17-methyltransferase: cobJ.
(6) Cobalt-precorrin 4 <=> Cobalt-precorrin 5A. Cobalt-precorrin 4 + S-Adenosyl-L-methionine <=> Cobalt-precorrin 5A + S-Adenosyl-L-homocysteine (R05810, EC 2.1.1.271). Catalysed by precorrin-4/cobalt-precorrin-4 C11-methyltransferase: cobM.
(7) Cobalt-precorrin 5A <=> Cobalt-precorrin 5B. Cobalt-precorrin 5A + H2O <=> Cobalt-precorrin 5B + Acetaldehyde (R07772, EC 3.7.1.12). Catalysed by cobalt-precorrin 5A hydrolase: KSS96_16335; cobalt-precorrin 5A hydrolase / cobalt-factor III methyltransferase / precorrin-3B C17-methyltransferase: cobJ.
(8) Cobalt-precorrin 5B <=> Cobalt-precorrin 6. Reaction R07773. No gene is listed for this step.
(9) Cobalt-precorrin 6 <=> Cobalt-dihydro-precorrin 6. Cobalt-precorrin 6 + NADH + H+ <=> Cobalt-dihydro-precorrin 6 + NAD+ (R05812, EC 1.3.1.106). Catalysed by precorrin-6A/cobalt-precorrin-6A reductase: KSS96_03900.
(10) Cobalt-dihydro-precorrin 6 <=> Cobalt-precorrin 7. Cobalt-dihydro-precorrin 6 + S-Adenosyl-L-methionine <=> Cobalt-precorrin 7 + S-Adenosyl-L-homocysteine + CO2 (R07774, EC 2.1.1.196). Catalysed by precorrin-6B C5,15-methyltransferase / cobalt-precorrin-6B C5,C15-methyltransferase: KSS96_03905.
(11) Cobalt-precorrin 7 <=> Cobalt-precorrin 8. Cobalt-precorrin 7 + S-Adenosyl-L-methionine <=> Cobalt-precorrin 8 + S-Adenosyl-L-homocysteine (R07775, EC 2.1.1.289). Catalysed by precorrin-6B C5,15-methyltransferase / cobalt-precorrin-6B C5,C15-methyltransferase: KSS96_03905.
(12) Cobalt-precorrin 8 <=> Cobyrinate (R05814, EC 5.4.99.60). Catalysed by precorrin-8X/cobalt-precorrin-8 methylmutase: KSS96_03915.
(13) Cobyrinate <=> Cob(II)yrinate a,c diamide. Cobyrinate + 2 L-Glutamine + 2 ATP + 2 H2O <=> Cob(II)yrinate a,c diamide + 2 L-Glutamate + 2 ADP + 2 Orthophosphate (R05815, EC 6.3.5.11). Catalysed by cobyrinic acid a,c-diamide synthase: KSS96_20760.

[KDO2-lipid A biosynthesis, Raetz pathway, LpxL-LpxM type (module M00060, partly present)]
(1) UDP-N-acetyl-alpha-D-glucosamine <=> UDP-3-O-(3-hydroxytetradecanoyl)-N-acetylglucosamine. (3R)-3-Hydroxytetradecanoyl-[acyl-carrier protein] + UDP-N-acetyl-alpha-D-glucosamine <=> Acyl-carrier protein + UDP-3-O-(3-hydroxytetradecanoyl)-N-acetylglucosamine (R04567, EC 2.3.1.129). Catalysed by UDP-N-acetylglucosamine acyltransferase: lpxA (KSS96_07220).
(2) UDP-3-O-(3-hydroxytetradecanoyl)-N-acetylglucosamine <=> UDP-3-O-(3-hydroxytetradecanoyl)-D-glucosamine. UDP-3-O-(3-hydroxytetradecanoyl)-N-acetylglucosamine + H2O <=> UDP-3-O-(3-hydroxytetradecanoyl)-D-glucosamine + Acetate (R04587, EC 3.5.1.108). Catalysed by UDP-3-O-[3-hydroxymyristoyl] N-acetylglucosamine deacetylase: lpxC (KSS96_05535).
(3) UDP-3-O-(3-hydroxytetradecanoyl)-D-glucosamine <=> UDP-2,3-bis(3-hydroxytetradecanoyl)glucosamine. UDP-3-O-(3-hydroxytetradecanoyl)-D-glucosamine + (3R)-3-Hydroxytetradecanoyl-[acyl-carrier protein] <=> UDP-2,3-bis(3-hydroxytetradecanoyl)glucosamine + Acyl-carrier protein (R04550, EC 2.3.1.191). Catalysed by UDP-3-O-[3-hydroxymyristoyl] glucosamine N-acyltransferase: lpxD (KSS96_07210).
(4) UDP-2,3-bis(3-hydroxytetradecanoyl)glucosamine <=> Lipid X. UDP-2,3-bis(3-hydroxytetradecanoyl)glucosamine + H2O <=> UMP + Lipid X (R04549, EC 3.6.1.54). Catalysed by UDP-2,3-diacylglucosamine hydrolase: lpxH (KSS96_18060).
(5) UDP-2,3-bis(3-hydroxytetradecanoyl)glucosamine + Lipid X <=> Lipid A disaccharide. UDP-2,3-bis(3-hydroxytetradecanoyl)glucosamine + Lipid X <=> UDP + Lipid A disaccharide (R04606, EC 2.4.1.182). Catalysed by lipid-A-disaccharide synthase: lpxB (KSS96_07225).
(6) Lipid A disaccharide <=> 2,3,2'3'-Tetrakis(3-hydroxytetradecanoyl)-D-glucosaminyl-1,6-beta-D-glucosamine 1,4'-bisphosphate. ATP + Lipid A disaccharide <=> ADP + 2,3,2'3'-Tetrakis(3-hydroxytetradecanoyl)-D-glucosaminyl-1,6-beta-D-glucosamine 1,4'-bisphosphate (R04657, EC 2.7.1.130). Catalysed by tetraacyldisaccharide 4'-kinase: lpxK (KSS96_17560).
(7) 2,3,2'3'-Tetrakis(3-hydroxytetradecanoyl)-D-glucosaminyl-1,6-beta-D-glucosamine 1,4'-bisphosphate <=> 3-Deoxy-D-manno-octulosonyl-lipid IV(A). 2,3,2'3'-Tetrakis(3-hydroxytetradecanoyl)-D-glucosaminyl-1,6-beta-D-glucosamine 1,4'-bisphosphate + CMP-3-deoxy-D-manno-octulosonate <=> 3-Deoxy-D-manno-octulosonyl-lipid IV(A) + CMP (R04658, EC 2.4.99.12). Catalysed by 3-deoxy-D-manno-octulosonic-acid transferase: waaA (KSS96_03390).
(8) 3-Deoxy-D-manno-octulosonyl-lipid IV(A) <=> KDO2-lipid IVA. 3-Deoxy-D-manno-octulosonyl-lipid IV(A) + CMP-3-deoxy-D-manno-octulosonate <=> KDO2-lipid IVA + CMP (R05074, EC 2.4.99.13). Catalysed by 3-deoxy-D-manno-octulosonic-acid transferase: waaA.
(9) KDO2-lipid IVA <=> Lauroyl-KDO2-lipid IV(A). Dodecanoyl-[acyl-carrier protein] + KDO2-lipid IVA <=> Lauroyl-KDO2-lipid IV(A) + Acyl-carrier protein (R05146, EC 2.3.1.241). Catalysed by Kdo2-lipid IVA lauroyltransferase/acyltransferase: KSS96_00945, KSS96_20180.
(10) Lauroyl-KDO2-lipid IV(A) <=> KDO2-lipid A. Reaction R05075. No gene is listed for this step.

[Reductive citrate cycle (Arnon-Buchanan cycle) (module M00173, partly present)]
(1) Acetyl-CoA <=> Pyruvate. Reaction R01196 or R10866. No gene is listed for this step.
(2) Pyruvate <=> Phosphoenolpyruvate. ATP + Pyruvate + H2O <=> AMP + Phosphoenolpyruvate + Orthophosphate (R00199, EC 2.7.9.2). Catalysed by pyruvate, water dikinase: ppsA (KSS96_21380).
(3) Phosphoenolpyruvate <=> Oxaloacetate. Orthophosphate + Oxaloacetate <=> H2O + Phosphoenolpyruvate + CO2 (R00345, EC 4.1.1.31). Catalysed by phosphoenolpyruvate carboxylase: ppc (KSS96_07005).
Alternative to steps 2-3: Pyruvate <=> Oxaloacetate. ATP + Pyruvate + HCO3- <=> ADP + Orthophosphate + Oxaloacetate (R00344, EC 6.4.1.1). Catalysed by pyruvate carboxylase subunit A: KSS96_00570; pyruvate carboxylase subunit B: oadA (KSS96_00565).
(4) Oxaloacetate <=> (S)-Malate. Reaction R00342. No gene is listed for this step.
(5) (S)-Malate <=> Fumarate. Reaction R01082 (KSS96_23015, KSS96_05180, KSS96_19880), as in step 9 of module M00009.
(6) Fumarate <=> Succinate. Reaction R02164 (sdhA, KSS96_09445, sdhC, sdhD), as in step 8 of module M00009.
(7) Succinate <=> Succinyl-CoA. Reaction R00405 (sucD, sucC), as in step 7 of module M00009.
(8) Succinyl-CoA <=> 2-Oxoglutarate. Reaction R01197. No gene is listed for this step.
(9) 2-Oxoglutarate <=> Isocitrate. Reaction R00267 (icd, KSS96_17755), as in step 3 of module M00009.
(10) Isocitrate <=> cis-Aconitate. Reaction R01900 (acnA, KSS96_22105, acnB), as in step 2 of module M00009.
(11) cis-Aconitate <=> Citrate. Reaction R01325 (acnA, KSS96_22105, acnB), as in step 2 of module M00009.
(12) Citrate <=> (3S)-Citryl-CoA. Reaction R01322. No gene is listed for this step.
(13) (3S)-Citryl-CoA <=> Oxaloacetate + Acetyl-CoA. Reaction R00354. No gene is listed for this step.

[C5 isoprenoid biosynthesis, non-mevalonate pathway (module M00096, partly present)]
(1) D-Glyceraldehyde 3-phosphate + Pyruvate <=> 1-Deoxy-D-xylulose 5-phosphate. Pyruvate + D-Glyceraldehyde 3-phosphate <=> 1-Deoxy-D-xylulose 5-phosphate + CO2 (R05636, EC 2.2.1.7). Catalysed by 1-deoxy-D-xylulose-5-phosphate synthase: dxs (KSS96_25460).
(2) 1-Deoxy-D-xylulose 5-phosphate <=> 2-C-Methyl-D-erythritol 4-phosphate. 2-C-Methyl-D-erythritol 4-phosphate + NADP+ <=> 1-Deoxy-D-xylulose 5-phosphate + NADPH + H+ (R05688, EC 1.1.1.267). Catalysed by 1-deoxy-D-xylulose-5-phosphate reductoisomerase: ispC (KSS96_07190).
(3) 2-C-Methyl-D-erythritol 4-phosphate <=> 4-(Cytidine 5'-diphospho)-2-C-methyl-D-erythritol. 2-C-Methyl-D-erythritol 4-phosphate + CTP <=> 4-(Cytidine 5'-diphospho)-2-C-methyl-D-erythritol + Diphosphate (R05633, EC 2.7.7.60). Catalysed by 2-C-methyl-D-erythritol 4-phosphate cytidylyltransferase: ispD (KSS96_07270).
(4) 4-(Cytidine 5'-diphospho)-2-C-methyl-D-erythritol <=> 2-Phospho-4-(cytidine 5'-diphospho)-2-C-methyl-D-erythritol. 4-(Cytidine 5'-diphospho)-2-C-methyl-D-erythritol + ATP <=> 2-Phospho-4-(cytidine 5'-diphospho)-2-C-methyl-D-erythritol + ADP (R05634, EC 2.7.1.148). Catalysed by 4-diphosphocytidyl-2-C-methyl-D-erythritol kinase: ispE (KSS96_04470).
(5) 2-Phospho-4-(cytidine 5'-diphospho)-2-C-methyl-D-erythritol <=> 2-C-Methyl-D-erythritol 2,4-cyclodiphosphate. 2-Phospho-4-(cytidine 5'-diphospho)-2-C-methyl-D-erythritol <=> 2-C-Methyl-D-erythritol 2,4-cyclodiphosphate + CMP (R05637, EC 4.6.1.12). Catalysed by 2-C-methyl-D-erythritol 2,4-cyclodiphosphate synthase: ispF (KSS96_07290).
(6) 2-C-Methyl-D-erythritol 2,4-cyclodiphosphate <=> 1-Hydroxy-2-methyl-2-butenyl 4-diphosphate. 2-C-Methyl-D-erythritol 2,4-cyclodiphosphate + 2 Reduced ferredoxin <=> 1-Hydroxy-2-methyl-2-butenyl 4-diphosphate + H2O + 2 Oxidized ferredoxin (R08689, EC 1.17.7.1). Catalysed by (E)-4-hydroxy-3-methylbut-2-enyl-diphosphate synthase: ispG (KSS96_23495). Alternatively: 1-Hydroxy-2-methyl-2-butenyl 4-diphosphate + H2O + Oxidized flavodoxin <=> 2-C-Methyl-D-erythritol 2,4-cyclodiphosphate + Reduced flavodoxin (R10859, EC 1.17.7.3). Catalysed by (E)-4-hydroxy-3-methylbut-2-enyl-diphosphate synthase: ispG.
(7) 1-Hydroxy-2-methyl-2-butenyl 4-diphosphate <=> Isopentenyl diphosphate. 1-Hydroxy-2-methyl-2-butenyl 4-diphosphate + 2 Reduced ferredoxin + 2 H+ <=> Isopentenyl diphosphate + 2 Oxidized ferredoxin + H2O (R05884, EC 1.17.7.4). Catalysed by 4-hydroxy-3-methylbut-2-en-1-yl diphosphate reductase: ispH (KSS96_04660).
(8) Isopentenyl diphosphate <=> Dimethylallyl diphosphate. Reaction R01123. No gene is listed for this step.

[Pimeloyl-ACP biosynthesis, BioC-BioH pathway, malonyl-ACP => pimeloyl-ACP (module M00572, partly present)]
(1) Malonyl-[acyl-carrier protein] <=> Malonyl-[acp] methyl ester. S-Adenosyl-L-methionine + Malonyl-[acyl-carrier protein] <=> S-Adenosyl-L-homocysteine + Malonyl-[acp] methyl ester (R09543, EC 2.1.1.197). Catalysed by malonyl-CoA O-methyltransferase: bioC (KSS96_26265).
(2) Malonyl-[acp] methyl ester <=> 3-Ketoglutaryl-[acp] methyl ester. Malonyl-[acp] methyl ester + Malonyl-[acyl-carrier protein] <=> 3-Ketoglutaryl-[acp] methyl ester + CO2 + Acyl-carrier protein (R10115, EC 2.3.1.179, 2.3.1.41). Catalysed by 3-oxoacyl-[acyl-carrier-protein] synthase I: KSS96_03070, fabB, KSS96_15055; 3-oxoacyl-[acyl-carrier-protein] synthase II: KSS96_03055, fabF, KSS96_22720.
(3) 3-Ketoglutaryl-[acp] methyl ester <=> 3-Hydroxyglutaryl-[acp] methyl ester. 3-Ketoglutaryl-[acp] methyl ester + NADPH + H+ <=> 3-Hydroxyglutaryl-[acp] methyl ester + NADP+ (R10116, EC 1.1.1.100). Catalysed by 3-oxoacyl-[acyl-carrier protein] reductase: fabG, KSS96_04065, KSS96_06065, KSS96_06070, KSS96_10185, KSS96_11765, KSS96_11905, KSS96_13490, KSS96_21495, KSS96_22735.
(4) 3-Hydroxyglutaryl-[acp] methyl ester <=> Enoylglutaryl-[acp] methyl ester. 3-Hydroxyglutaryl-[acp] methyl ester <=> Enoylglutaryl-[acp] methyl ester + H2O (R10117, EC 4.2.1.59). Catalysed by 3-hydroxyacyl-[acyl-carrier-protein] dehydratase: fabZ.
(5) Enoylglutaryl-[acp] methyl ester <=> Glutaryl-[acp] methyl ester. Reaction R10118. No gene is listed for this step.
(6) Glutaryl-[acp] methyl ester <=> 3-Ketopimeloyl-[acp] methyl ester. Glutaryl-[acp] methyl ester + Malonyl-[acyl-carrier protein] <=> 3-Ketopimeloyl-[acp] methyl ester + CO2 + Acyl-carrier protein (R10119, EC 2.3.1.179, 2.3.1.41). Catalysed by 3-oxoacyl-[acyl-carrier-protein] synthase I: KSS96_03070, fabB, KSS96_15055; 3-oxoacyl-[acyl-carrier-protein] synthase II: KSS96_03055, fabF, KSS96_22720.
(7) 3-Ketopimeloyl-[acp] methyl ester <=> 3-Hydroxypimeloyl-[acp] methyl ester. 3-Ketopimeloyl-[acp] methyl ester + NADPH + H+ <=> 3-Hydroxypimeloyl-[acp] methyl ester + NADP+ (R10120, EC 1.1.1.100). Catalysed by 3-oxoacyl-[acyl-carrier protein] reductase: fabG, KSS96_04065, KSS96_06065, KSS96_06070, KSS96_10185, KSS96_11765, KSS96_11905, KSS96_13490, KSS96_21495, KSS96_22735.
(8) 3-Hydroxypimeloyl-[acp] methyl ester <=> Enoylpimeloyl-[acp] methyl ester. 3-Hydroxypimeloyl-[acp] methyl ester <=> Enoylpimeloyl-[acp] methyl ester + H2O (R10121, EC 4.2.1.59). Catalysed by 3-hydroxyacyl-[acyl-carrier-protein] dehydratase: fabZ.
(9) Enoylpimeloyl-[acp] methyl ester <=> Pimeloyl-[acyl-carrier protein] methyl ester. Reaction R10122. No gene is listed for this step.
(10) Pimeloyl-[acyl-carrier protein] methyl ester <=> Pimeloyl-[acyl-carrier protein]. Pimeloyl-[acyl-carrier protein] methyl ester + H2O <=> Pimeloyl-[acyl-carrier protein] + Methanol (R09725, EC 3.1.1.85). Catalysed by pimeloyl-[acyl-carrier protein] methyl ester esterase: KSS96_26270.

[Lysine degradation, bacteria, L-lysine => D-lysine => succinate (module M00960, partly present)]
(1) L-Lysine <=> D-Lysine (R00460, EC 5.1.1.10). Catalysed by amino-acid racemase: KSS96_15280.
(2) D-Lysine <=> 6-Amino-2-oxohexanoate. Reaction R13034. No gene is listed for this step.
(3) 6-Amino-2-oxohexanoate <=> Delta1-Piperideine-2-carboxylate. 6-Amino-2-oxohexanoate <=> Delta1-Piperideine-2-carboxylate + H2O (R04175). Non-enzymatic.
(4) Delta1-Piperideine-2-carboxylate <=> L-Pipecolate. L-Pipecolate + NADP+ <=> Delta1-Piperideine-2-carboxylate + NADPH + H+ (R02203, EC 1.5.1.21). Catalysed by delta1-piperideine-2-carboxylate reductase: KSS96_16160.
(5) L-Pipecolate <=> (S)-2,3,4,5-Tetrahydropyridine-2-carboxylate. (S)-2,3,4,5-Tetrahydropyridine-2-carboxylate <=> L-Pipecolate (R08414). Catalysed by L-pipecolate oxidase: KSS96_03695.
(6) (S)-2,3,4,5-Tetrahydropyridine-2-carboxylate <=> L-2-Aminoadipate 6-semialdehyde. Reaction R02317. No gene is listed for this step.
(7) L-2-Aminoadipate 6-semialdehyde <=> L-2-Aminoadipate (R13037). Catalysed by L-aminoadipate-semialdehyde dehydrogenase: KSS96_03690.
(8) L-2-Aminoadipate <=> 2-Oxoadipate. L-2-Aminoadipate + 2-Oxoglutarate <=> 2-Oxoadipate + L-Glutamate (R01939, EC 2.6.1.39). Catalysed by 2-aminoadipate transaminase: KSS96_20105; 2-aminoadipate transaminase: KSS96_23720.
(9) 2-Oxoadipate <=> (R)-2-Hydroxyglutarate. 2-Oxoadipate + Oxygen <=> (R)-2-Hydroxyglutarate + CO2 (R13011, EC 1.13.11.93). Catalysed by 2-oxoadipate dioxygenase/decarboxylase: KSS96_13175.
(10) (R)-2-Hydroxyglutarate <=> 2-Oxoglutarate (R13036, EC 1.1.-.-). Catalysed by (R)-2-hydroxyglutarate dehydrogenase: KSS96_11270.
(11) 2-Oxoglutarate <=> Succinate. Reaction R12216. No gene is listed for this step.

[Thiamine biosynthesis, prokaryotes, AIR (+ DXP/glycine) => TMP/TPP (module M00895, partly present)]
(1) Sulfur-carrier protein <=> Adenylyl-[sulfur-carrier protein]. Reaction R07459. No gene is listed for this step.
(2) Adenylyl-[sulfur-carrier protein] <=> Thiocarboxy-[sulfur-carrier protein]. [Enzyme]-S-sulfanylcysteine + Adenylyl-[sulfur-carrier protein] + Reduced acceptor <=> AMP + Thiocarboxy-[sulfur-carrier protein] + [Enzyme]-cysteine + Acceptor (R07461, EC 2.8.1.4). Catalysed by tRNA uracil 4-sulfurtransferase: thiI (KSS96_02665).
(3) New starting compound: Glycine <=> Iminoglycine. Glycine + Oxygen <=> Iminoglycine + Hydrogen peroxide (R07463, EC 1.4.3.19). Catalysed by glycine oxidase: thiO (KSS96_04690).
(4) 1-Deoxy-D-xylulose 5-phosphate + Iminoglycine + Thiocarboxy-[sulfur-carrier protein] <=> 2-[(2R,5Z)-2-Carboxy-4-methylthiazol-5(2H)-ylidene]ethyl phosphate. 1-Deoxy-D-xylulose 5-phosphate + Iminoglycine + Thiocarboxy-[sulfur-carrier protein] <=> 2-[(2R,5Z)-2-Carboxy-4-methylthiazol-5(2H)-ylidene]ethyl phosphate + Sulfur-carrier protein + 2 H2O (R10247, EC 2.8.1.10). Catalysed by thiazole synthase: KSS96_27005.
(5) 2-[(2R,5Z)-2-Carboxy-4-methylthiazol-5(2H)-ylidene]ethyl phosphate <=> 2-(2-Carboxy-4-methylthiazol-5-yl)ethyl phosphate. Reaction R09977. No gene is listed for this step.
(6) New starting compound: Aminoimidazole ribotide <=> 4-Amino-2-methyl-5-(phosphooxymethyl)pyrimidine. Aminoimidazole ribotide + S-Adenosyl-L-methionine <=> 4-Amino-2-methyl-5-(phosphooxymethyl)pyrimidine + 5'-Deoxyadenosine + L-Methionine + Formate + CO (R03472, EC 4.1.99.17). Catalysed by phosphomethylpyrimidine synthase: thiC (KSS96_03400).
(7) 4-Amino-2-methyl-5-(phosphooxymethyl)pyrimidine <=> 4-Amino-5-hydroxymethyl-2-methylpyrimidine diphosphate. ATP + 4-Amino-2-methyl-5-(phosphooxymethyl)pyrimidine <=> ADP + 4-Amino-5-hydroxymethyl-2-methylpyrimidine diphosphate (R04509, EC 2.7.4.7). Catalysed by hydroxymethylpyrimidine/phosphomethylpyrimidine kinase: KSS96_25155.
(8) 4-Amino-5-hydroxymethyl-2-methylpyrimidine diphosphate + 2-(2-Carboxy-4-methylthiazol-5-yl)ethyl phosphate <=> Thiamin monophosphate. 4-Amino-5-hydroxymethyl-2-methylpyrimidine diphosphate + 2-(2-Carboxy-4-methylthiazol-5-yl)ethyl phosphate <=> Thiamin monophosphate + Diphosphate + CO2 (R10712, EC 2.5.1.3). Catalysed by thiamine-phosphate pyrophosphorylase: thiE (KSS96_25160).
(9) Thiamin monophosphate <=> Thiamin diphosphate. ATP + Thiamin monophosphate <=> ADP + Thiamin diphosphate (R00617, EC 2.7.4.16). Catalysed by thiamine-monophosphate kinase: thiL (KSS96_25490).

[De novo pyrimidine biosynthesis, glutamine (+ PRPP) => UMP (module M00051, partly present)]
(1) L-Glutamine <=> Carbamoyl phosphate. 2 ATP + L-Glutamine + HCO3- + H2O <=> 2 ADP + Orthophosphate + L-Glutamate + Carbamoyl phosphate (R00575, EC 6.3.5.5). Catalysed by carbamoyl-phosphate synthase large subunit: carB (KSS96_24420); carbamoyl-phosphate synthase small subunit: carA (KSS96_24425).
(2) Carbamoyl phosphate <=> N-Carbamoyl-L-aspartate. Carbamoyl phosphate + L-Aspartate <=> Orthophosphate + N-Carbamoyl-L-aspartate (R01397, EC 2.1.3.2). Catalysed by aspartate carbamoyltransferase catalytic subunit: KSS96_26930.
(3) N-Carbamoyl-L-aspartate <=> (S)-Dihydroorotate. (S)-Dihydroorotate + H2O <=> N-Carbamoyl-L-aspartate (R01993, EC 3.5.2.3). Catalysed by dihydroorotase: KSS96_00680, pyrC (KSS96_06430), KSS96_26935.
(4) (S)-Dihydroorotate <=> Orotate. (S)-Dihydroorotate + Quinone <=> Orotate + Hydroquinone (R01868, EC 1.3.5.2). Catalysed by dihydroorotate dehydrogenase: KSS96_21295.
(5) Orotate + 5-Phospho-alpha-D-ribose 1-diphosphate <=> Orotidine 5'-phosphate. Orotidine 5'-phosphate + Diphosphate <=> Orotate + 5-Phospho-alpha-D-ribose 1-diphosphate (R01870, EC 2.4.2.10). Catalysed by orotate phosphoribosyltransferase: pyrE (KSS96_00135).
(6) Orotidine 5'-phosphate <=> UMP. Orotidine 5'-phosphate <=> UMP + CO2 (R00965, EC 4.1.1.23). Catalysed by orotidine-5'-phosphate decarboxylase: pyrF (KSS96_09605).

[NAD biosynthesis, tryptophan => quinolinate => NAD (module M00912, partly present)]
(1) L-Tryptophan <=> L-Formylkynurenine. L-Tryptophan + Oxygen <=> L-Formylkynurenine (R00678, EC 1.13.11.11). Catalysed by tryptophan 2,3-dioxygenase: kynA (KSS96_24080).
(2) L-Formylkynurenine <=> L-Kynurenine. L-Formylkynurenine + H2O <=> Formate + L-Kynurenine (R01959, EC 3.5.1.9). Catalysed by arylformamidase: kynB (KSS96_24085).
(3) L-Kynurenine <=> 3-Hydroxy-L-kynurenine. Reaction R01960. No gene is listed for this step.
(4) 3-Hydroxy-L-kynurenine <=> 3-Hydroxyanthranilate. 3-Hydroxy-L-kynurenine + H2O <=> 3-Hydroxyanthranilate + L-Alanine (R02668, EC 3.7.1.3). Catalysed by kynureninase: kynU (KSS96_24025).
(5) 3-Hydroxyanthranilate <=> 2-Amino-3-carboxymuconate semialdehyde. Reaction R02665. No gene is listed for this step.
(6) 2-Amino-3-carboxymuconate semialdehyde <=> Quinolinate. Quinolinate + H2O <=> 2-Amino-3-carboxymuconate semialdehyde (R04293). Non-enzymatic.
(7) Quinolinate <=> Nicotinate D-ribonucleotide. Reaction R03348 (nadC), as in step 3 of module M00115.
(8) Nicotinate D-ribonucleotide <=> Deamino-NAD+. Reaction R03005 (nadD), as in step 4 of module M00115.
(9) Deamino-NAD+ <=> NAD+. Reaction R00189 (nadE), as in step 5 of module M00115.

[Formaldehyde assimilation, serine pathway (module M00346, partly present)]
(1) Glycine <=> L-Serine. Reaction R00945 (KSS96_23735, KSS96_24645, KSS96_26425), as in step 4 of module M00975.
(2) L-Serine <=> Hydroxypyruvate. Reaction R00588. No gene is listed for this step.
(3) Hydroxypyruvate <=> D-Glycerate. D-Glycerate + NAD+ <=> Hydroxypyruvate + NADH + H+ (R01388, EC 1.1.1.29, 1.1.1.81). Catalysed by glycerate dehydrogenase: KSS96_05390; glyoxylate/hydroxypyruvate/2-ketogluconate reductase: KSS96_05590.
(4) D-Glycerate <=> 2-Phospho-D-glycerate. D-Glycerate + ATP <=> 2-Phospho-D-glycerate + ADP (R08572, EC 2.7.1.165). Catalysed by glycerate 2-kinase: KSS96_15295; glycerate 2-kinase: KSS96_09345.
(5) 2-Phospho-D-glycerate <=> Phosphoenolpyruvate. Reaction R00658 (eno), as in step 2 of module M00003.
(6) Phosphoenolpyruvate <=> Oxaloacetate. Reaction R00345 (ppc), as in step 3 of module M00173.
(7) Oxaloacetate <=> (S)-Malate. Reaction R00342. No gene is listed for this step.
(8) (S)-Malate <=> L-Malyl-CoA. Reaction R01256. No gene is listed for this step.
(9) L-Malyl-CoA <=> Glyoxylate. Reaction R00473. No gene is listed for this step.
(10) Glyoxylate <=> Glycine. Reaction R00588. No gene is listed for this step.

[Glyoxylate cycle (module M00012, partly present)]
(1) Acetyl-CoA + Oxaloacetate <=> Citrate. Reaction R00351 (gltA, prpC), as in step 1 of module M00009.
(2) Citrate <=> cis-Aconitate. Reaction R01325 (acnA, KSS96_22105, acnB), as in step 2 of module M00009.
(3) cis-Aconitate <=> Isocitrate. Reaction R01900 (acnA, KSS96_22105, acnB), as in step 2 of module M00009.
(4) Isocitrate <=> Glyoxylate. Isocitrate <=> Succinate + Glyoxylate (R00479, EC 4.1.3.1). Catalysed by isocitrate/methylisocitrate lyase: aceA.
(5) Acetyl-CoA + Glyoxylate <=> (S)-Malate. (S)-Malate + CoA <=> Acetyl-CoA + H2O + Glyoxylate (R00472, EC 2.3.3.9). Catalysed by malate synthase: KSS96_26315.
(6) (S)-Malate <=> Oxaloacetate. Reaction R00342. No gene is listed for this step.

[Purine degradation, xanthine => urea (module M00546, partly present)]
(1) Xanthine <=> Urate. Reaction R02103 (KSS96_24730, KSS96_24735, xdhA, xdhB, KSS96_24740), as in step 7 of module M00958.
(2) Urate <=> 5-Hydroxyisourate. Reaction R02106 or R09514. No gene is listed for this step.
(3) 5-Hydroxyisourate <=> 5-Hydroxy-2-oxo-4-ureido-2,5-dihydro-1H-imidazole-5-carboxylate. 5-Hydroxyisourate + H2O <=> 5-Hydroxy-2-oxo-4-ureido-2,5-dihydro-1H-imidazole-5-carboxylate (R06601, EC 3.5.2.17). Catalysed by 5-hydroxyisourate hydrolase: uraH (KSS96_01815), uraH (KSS96_20135).
(4) 5-Hydroxy-2-oxo-4-ureido-2,5-dihydro-1H-imidazole-5-carboxylate <=> (S)-Allantoin. 5-Hydroxy-2-oxo-4-ureido-2,5-dihydro-1H-imidazole-5-carboxylate <=> (S)-Allantoin + CO2 (R06604, EC 4.1.1.97). Catalysed by 2-oxo-4-hydroxy-4-carboxy-5-ureidoimidazoline decarboxylase: uraD (KSS96_20145).
(5) (S)-Allantoin <=> Allantoate. (S)-Allantoin + H2O <=> Allantoate (R02425, EC 3.5.2.5). Catalysed by allantoinase: puuE (KSS96_20140).
(6) Allantoate <=> Urea. Allantoate + H2O <=> (S)-Ureidoglycolate + Urea (R02422, EC 3.5.3.4). Catalysed by allantoicase: alc (KSS96_20150).

[Und-P-alpha-L-Ara4N biosynthesis, UDP-Glc => UDP-L-Ara4FN => Und-P-alpha-L-Ara4N (module M00761, partly present)]
(1) UDP-glucose <=> UDP-glucuronate. UDP-glucose + H2O + 2 NAD+ <=> UDP-glucuronate + 2 NADH + 2 H+ (R00286, EC 1.1.1.22). Catalysed by UDPglucose 6-dehydrogenase: KSS96_15155.
(2) UDP-glucuronate <=> UDP-L-Ara4O. UDP-glucuronate + NAD+ <=> UDP-L-Ara4O + CO2 + NADH + H+ (R07658, EC 1.1.1.305). Catalysed by UDP-4-amino-4-deoxy-L-arabinose formyltransferase / UDP-glucuronic acid dehydrogenase (UDP-4-keto-hexauronic acid decarboxylating): arnA (KSS96_15130).
(3) UDP-L-Ara4O <=> UDP-L-Ara4N. Reaction R07659. No gene is listed for this step.
(4) UDP-L-Ara4N <=> UDP-L-Ara4FN. 10-Formyltetrahydrofolate + UDP-L-Ara4N <=> Tetrahydrofolate + UDP-L-Ara4FN (R07660, EC 2.1.2.13). Catalysed by UDP-4-amino-4-deoxy-L-arabinose formyltransferase / UDP-glucuronic acid dehydrogenase (UDP-4-keto-hexauronic acid decarboxylating): arnA.
(5) UDP-L-Ara4FN <=> Undecaprenyl phosphate alpha-L-Ara4FN. UDP-L-Ara4FN + di-trans,poly-cis-Undecaprenyl phosphate <=> Undecaprenyl phosphate alpha-L-Ara4FN + UDP (R07661, EC 2.4.2.53). Catalysed by undecaprenyl-phosphate 4-deoxy-4-formamido-L-arabinose transferase: arnC (KSS96_15125).
